Nucleotides PyrimidineMetabolism in an organism that the file does not name
Subsystem of OptFlux repository model iTH366, a genome-scale metabolic model of an organism that the file does not name. It holds 35 reactions and 29 genes.

1. glycine_hydroxymethyltransferase (GHMT2r), EC 2.1.2.1
   L Serine + 5 6 7 8 Tetrahydrofolate <-> Glycine_C2H5NO2 + H2O_H2O + 5 10 Methylenetetrahydrofolate  (cytosol)
   Genes: (PF14_0534) or (PFL1720w)

2. bis(5'-nucleosyl)-tetraphosphatase_(asymmetrical) (AP4AH1), EC 3.6.1.17
   P1 P4 Bis 5 adenosyl tetraphosphate + H2O_H2O -> AMP_C10H12N5O7P + ATP_C10H12N5O13P3 + 2 H_H  (cytosol)
   Genes: PFE1035c

3. nucleoside-diphosphate_kinase (NDPK2), EC 2.7.4.6
   ATP_C10H12N5O13P3 + UDP_C9H11N2O12P2 <-> ADP_C10H12N5O10P2 + UTP_C9H11N2O15P3  (cytosol)
   Genes: (PF13_0349) or (PFF0275c)

4. nucleoside-diphosphate_kinase (NDPK3), EC 2.7.4.6
   ATP_C10H12N5O13P3 + CDP_C9H12N3O11P2 <-> ADP_C10H12N5O10P2 + CTP_C9H12N3O14P3  (cytosol)
   Genes: (PF13_0349) or (PFF0275c)

5. nucleoside-diphosphate_kinase (NDPK4), EC 2.7.4.6
   ATP_C10H12N5O13P3 + dTDP_C10H13N2O11P2 <-> ADP_C10H12N5O10P2 + dTTP_C10H13N2O14P3  (cytosol)
   Genes: (PF13_0349) or (PFF0275c)

6. nucleoside-diphosphate_kinase (NDPK5), EC 2.7.4.6
   ATP_C10H12N5O13P3 + dGDP_C10H12N5O10P2 <-> ADP_C10H12N5O10P2 + dGTP_C10H12N5O13P3  (cytosol)
   Genes: (PF13_0349) or (PFF0275c)

7. nucleoside-diphosphate_kinase (NDPK6), EC 2.7.4.6
   ATP_C10H12N5O13P3 + dUDP_C9H11N2O11P2 <-> ADP_C10H12N5O10P2 + dUTP_C9H11N2O14P3  (cytosol)
   Genes: (PF13_0349) or (PFF0275c)

8. nucleoside-diphosphate_kinase (NDPK7), EC 2.7.4.6
   ATP_C10H12N5O13P3 + dCDP_C9H12N3O10P2 <-> ADP_C10H12N5O10P2 + dCTP_C9H12N3O13P3  (cytosol)
   Genes: (PF13_0349) or (PFF0275c)

9. nucleoside-diphosphate_kinase (NDPK8), EC 2.7.4.6
   ATP_C10H12N5O13P3 + dADP_C10H12N5O9P2 <-> ADP_C10H12N5O10P2 + dATP_C10H12N5O12P3  (cytosol)
   Genes: (PF13_0349) or (PFF0275c)

10. ribonucleoside-diphosphate_reductase (RNDR1), EC 1.17.4.1
   ADP_C10H12N5O10P2 + Reduced thioredoxin -> dADP_C10H12N5O9P2 + H2O_H2O + Oxidized thioredoxin  (cytosol)
   Genes: (PF10_0154) or (PF14_0053) or (PF14_0352)

11. CTP_synthase (CTPS2), EC 6.3.4.2
   ATP_C10H12N5O13P3 + L Glutamine + H2O_H2O + UTP_C9H11N2O15P3 -> ADP_C10H12N5O10P2 + CTP_C9H12N3O14P3 + L Glutamate + 2 H_H + Phosphate_HO4P  (cytosol)
   Genes: PF14_0100

12. nucleoside-diphosphate_kinase (NDPK1), EC 2.7.4.6
   ATP_C10H12N5O13P3 + GDP_C10H12N5O11P2 <-> ADP_C10H12N5O10P2 + GTP_C10H12N5O14P3  (cytosol)
   Genes: (PF13_0349) or (PFF0275c)

13. cytidylate_kinase (CYTK1), EC 2.7.4.14
   ATP_C10H12N5O13P3 + CMP_C9H12N3O8P <-> ADP_C10H12N5O10P2 + CDP_C9H12N3O11P2  (cytosol)
   Genes: PFA0555c

14. cytidylate_kinase (CYTK2), EC 2.7.4.14
   ATP_C10H12N5O13P3 + dCMP_C9H12N3O7P <-> ADP_C10H12N5O10P2 + dCDP_C9H12N3O10P2  (cytosol)
   Genes: PFA0555c

15. dTMP_kinase (DTMPK), EC 2.7.4.9
   ATP_C10H12N5O13P3 + dTMP_C10H13N2O8P <-> ADP_C10H12N5O10P2 + dTDP_C10H13N2O11P2  (cytosol)
   Genes: PFL2465c

16. dTMP_kinase (DUMPK), EC 2.7.4.9
   ATP_C10H12N5O13P3 + dUMP_C9H11N2O8P <-> ADP_C10H12N5O10P2 + dUDP_C9H11N2O11P2  (cytosol)
   Genes: PFL2465c

17. cytidylate_kinase (UMPK), EC 2.7.4.14
   ATP_C10H12N5O13P3 + UMP_C9H11N2O9P <-> ADP_C10H12N5O10P2 + UDP_C9H11N2O12P2  (cytosol)
   Genes: PFA0555c

18. ribonucleoside-diphosphate_reductase (RNDR4), EC 1.17.4.1
   Reduced thioredoxin + UDP_C9H11N2O12P2 -> dUDP_C9H11N2O11P2 + H2O_H2O + Oxidized thioredoxin  (cytosol)
   Genes: (PF10_0154) or (PF14_0053) or (PF14_0352)

19. dCTP_deaminase (DCTPD), EC 3.5.4.13
   dCTP_C9H12N3O13P3 + H_H + H2O_H2O -> dUTP_C9H11N2O14P3 + Ammonium_H4N  (cytosol)
   Genes: PF13_0259

20. dUTP_diphosphatase (DUTPDP), EC 3.6.1.23
   dUTP_C9H11N2O14P3 + H2O_H2O -> dUMP_C9H11N2O8P + H_H + Diphosphate_HO7P2  (cytosol)
   Genes: PF11_0282

21. thymidylate_synthase (TMDS), EC 2.1.1.45
   dUMP_C9H11N2O8P + 5 10 Methylenetetrahydrofolate -> 7 8 Dihydrofolate + dTMP_C10H13N2O8P  (cytosol)
   Genes: PFD0830w

22. dihydroorotase (DHORTS), EC 3.5.2.3
   S Dihydroorotate + H2O_H2O <-> N Carbamoyl L aspartate + H_H  (cytosol)
   Genes: PF14_0697

23. Orotidine-5'-phosphate_decarboxylase (OMPDC), EC 4.1.1.23
   H_H + Orotidine 5 phosphate -> CO2_CO2 + UMP_C9H11N2O9P  (cytosol)
   Genes: PF10_0225

24. carbonate_dehydratase (HCO3E), EC 4.2.1.1
   CO2_CO2 + H2O_H2O <-> H_H + Bicarbonate_CHO3  (cytosol)
   Genes: PF11_0410

25. thioredoxin-disulfide_reductase (TRDR), EC 1.8.1.9
   H_H + Nicotinamide adenine dinucleotide phosphate reduced + Oxidized thioredoxin -> NADP+ + Reduced thioredoxin  (cytosol)
   Genes: PFI1170c

26. ribonucleoside-diphosphate_reductase (RNDR2), EC 1.17.4.1
   GDP_C10H12N5O11P2 + Reduced thioredoxin -> dGDP_C10H12N5O10P2 + H2O_H2O + Oxidized thioredoxin  (cytosol)
   Genes: (PF10_0154) or (PF14_0053) or (PF14_0352)

27. bis(5'-nucleosyl)-tetraphosphatase_(asymmetrical) (GP4GH1), EC 3.6.1.17
   P1 P4 Bis 5 guanosyl tetraphosphate + H2O_H2O -> GMP_C10H12N5O8P + GTP_C10H12N5O14P3 + 2 H_H  (cytosol)
   Genes: PFE1035c

28. bis(5'-nucleosyl)-tetraphosphatase_(asymmetrical) (UP4UH1), EC 3.6.1.17
   P1,P4-Bis(5'-uridyl) tetraphosphate + H2O_H2O -> UMP_C9H11N2O9P + UTP_C9H11N2O15P3 + 2 H_H  (cytosol)
   Genes: PFE1035c

29. Carbamoyl-phosphate synthase (glutamine-hydrolysing) (CBPS), EC 6.3.5.5
   2 ATP_C10H12N5O13P3 + L Glutamine + H2O_H2O + Bicarbonate_CHO3 -> 2 ADP_C10H12N5O10P2 + Carbamoyl phosphate + L Glutamate + 2 H_H + Phosphate_HO4P  (cytosol)
   Genes: PF13_0044

30. aspartate_carbamoyltransferase (ASPCT), EC 2.1.3.2
   L Aspartate + Carbamoyl phosphate -> N Carbamoyl L aspartate + H_H + Phosphate_HO4P  (cytosol)
   Genes: MAL13P1_221

31. Deoxyuridine phosphorylase (DURIPP), EC 2.4.2.1, 2.4.2.2, 2.4.2.3
   Deoxyuridine_C9H12N2O5 + Phosphate_HO4P <-> 2 Deoxy D ribose 1 phosphate + Uracil_C4H4N2O2  (cytosol)
   Genes: PFE0660c

32. pseudouridylate_synthase (YUMPS), EC 4.2.1.70
   alpha D Ribose 5 phosphate + Uracil_C4H4N2O2 <-> H2O_H2O + Pseudouridine 5 phosphate  (cytosol)
   Genes: (PF10_0175) or (PFB0890c) or (PFE1080w) or (PFI0420c) or (PFI0685w) or (PFL1350w)

33. ribonucleoside-diphosphate_reductase (RNDR3), EC 1.17.4.1
   CDP_C9H12N3O11P2 + Reduced thioredoxin -> dCDP_C9H12N3O10P2 + H2O_H2O + Oxidized thioredoxin  (cytosol)
   Genes: (PF10_0154) or (PF14_0053) or (PF14_0352)

34. orotate_phosphoribosyltransferase (ORPT), EC 2.4.2.10
   Orotidine 5 phosphate + Diphosphate_HO7P2 <-> Orotate_C5H3N2O4 + 5 Phospho alpha D ribose 1 diphosphate  (cytosol)
   Genes: PFE0630c

35. dihydroorotate_oxidase (DHORD2_mt), EC 1.3.3.1
   S Dihydroorotate + Ubiquinone 8 -> Orotate_C5H3N2O4 + Ubiquinol 8  (mitochondria)
   Genes: PFF0160c

Genes: PFE1035c, PF13_0349, PFF0275c, PF10_0154, PF14_0053, PF14_0352, PF14_0100, PFA0555c, PF13_0259, PF14_0697, PFL2465c, PF11_0282, PF10_0225, PFE0630c, MAL13P1_221, PF13_0044, PF14_0534, PFL1720w, PF11_0410, PFD0830w, PFF0160c, PFE0660c, PF10_0175, PFB0890c, PFE1080w, PFI0420c, PFI0685w, PFL1350w, PFI1170c